Cardiolipin Biosynthesis CL(20:2(11Z,14Z)/14:0/22:6(4Z,7Z,10Z,13Z,16Z,19Z)/20:5(5Z,8Z,11Z,14Z,17Z)) (SMP0220606, PW222299)

Organism: Homo sapiens
Category: Metabolite Pathway / Metabolic

Description:
Cardiolipin (CL) is an important component of the inner mitochondrial membrane where it constitutes about 20% of the total lipid composition. It is essential for the optimal function of numerous enzymes that are involved in mitochondrial energy metabolism (Wikipedia). Cardiolipin biosynthesis occurs mainly in the mitochondria, but there also exists an alternative synthesis route for CDP-diacylglycerol that takes place in the endoplasmic reticulum. This second route may supplement this pathway. All membrane-localized enzymes are coloured dark green in the image. First, dihydroxyacetone phosphate (or glycerone phosphate) from glycolysis is used by the cytosolic enzyme glycerol-3-phosphate dehydrogenase [NAD(+)] to synthesize sn-glycerol 3-phosphate. Second, the mitochondrial outer membrane enzyme glycerol-3-phosphate acyltransferase esterifies an acyl-group to the sn-1 position of sn-glycerol 3-phosphate to form 1-acyl-sn-glycerol 3-phosphate (lysophosphatidic acid or LPA). Third, the enzyme 1-acyl-sn-glycerol-3-phosphate acyltransferase converts LPA into phosphatidic acid (PA or 1,2-diacyl-sn-glycerol 3-phosphate) by esterifying an acyl-group to the sn-2 position of the glycerol backbone. PA is then transferred to the inner mitochondrial membrane to continue cardiolipin synthesis. Fourth, magnesium-dependent phosphatidate cytidylyltransferase catalyzes the conversion of PA into CDP-diacylglycerol. Fifth, CDP-diacylglycerol--glycerol-3-phosphate 3-phosphatidyltransferase synthesizes phosphatidylglycerophosphate (PGP). Sixth, phosphatidylglycerophosphatase and protein-tyrosine phosphatase dephosphorylates PGP to form phosphatidylglycerol (PG). Last, cardiolipin synthase catalyzes the synthesis of cardiolipin by transferring a phosphatidyl group from a second CDP-diacylglycerol to PG. It requires a divalent metal cation cofactor.

Reactions among these elements:
1. Dihydroxyacetone phosphate + NADH => Glycerol 3-phosphate + NAD; enzyme: Glycerol-3-phosphate dehydrogenase [NAD(+)], cytoplasmic (GPD1)
2. Eicosadienoyl-CoA + Glycerol 3-phosphate => Coenzyme A + LysoPA(20:2(11Z,14Z)/0:0); enzyme: Glycerol-3-phosphate acyltransferase (GPAM)

Proteins:
Glycerol-3-phosphate dehydrogenase [NAD(+)], cytoplasmic (GPD1, P21695); 1-Acyl-sn-glycerol-3-phosphate acyltransferase epsilon (AGPAT5, Q9NUQ2); Phosphatidate cytidylyltransferase 2 (CDS2, O95674); CDP-diacylglycerol--glycerol-3-phosphate 3-phosphatidyltransferase, mitochondrial (PGS1, Q32NB8); Phosphatidylglycerophosphatase and protein-tyrosine phosphatase 1 (PTPMT1, Q8WUK0); Cardiolipin synthase (CRLS1, Q9UJA2); Glycerol-3-phosphate acyltransferase

Genes in the diagram:
GPAM

Metabolites:
Coenzyme A; Cytidine monophosphate; Cytidine triphosphate; Dihydroxyacetone phosphate; Eicosadienoyl-CoA; Glycerol 3-phosphate; Hydrogen Ion; LysoPA(20:2(11Z,14Z)/0:0); NAD; NADH; PA(20:2(11Z,14Z)/14:0); PG(16:0/16:0); Phosphate; Pyrophosphate; Tetradecanoyl-CoA ; Water

References:
PMID 16678169, PMID 21173190, PMID 22409430, PMID 18238778, PMID 24549054, PMID 7772607, PMID 14702039, PMID 17974005